Cardiolipin Biosynthesis CL(i-15:0/i-17:0/i-17:0/24:0) (PW478053)

Organism: Homo sapiens
Category: Metabolic

Summary:
Cardiolipin (CL) is an important component of the inner mitochondrial membrane where it constitutes about 20% of the total lipid composition. It is essential for the optimal function of numerous enzymes that are involved in mitochondrial energy metabolism (Wikipedia). Cardiolipin biosynthesis occurs mainly in the mitochondria, but there also exists an alternative synthesis route for CDP-diacylglycerol that takes place in the endoplasmic reticulum. This second route may supplement this pathway. All membrane-localized enzymes are coloured dark green in the image. First, dihydroxyacetone phosphate (or glycerone phosphate) from glycolysis is used by the cytosolic enzyme glycerol-3-phosphate dehydrogenase [NAD(+)] to synthesize sn-glycerol 3-phosphate. Second, the mitochondrial outer membrane enzyme glycerol-3-phosphate acyltransferase esterifies an acyl-group to the sn-1 position of sn-glycerol 3-phosphate to form 1-acyl-sn-glycerol 3-phosphate (lysophosphatidic acid or LPA). Third, the enzyme 1-acyl-sn-glycerol-3-phosphate acyltransferase converts LPA into phosphatidic acid (PA or 1,2-diacyl-sn-glycerol 3-phosphate) by esterifying an acyl-group to the sn-2 position of the glycerol backbone. PA is then transferred to the inner mitochondrial membrane to continue cardiolipin synthesis. Fourth, magnesium-dependent phosphatidate cytidylyltransferase catalyzes the conversion of PA into CDP-diacylglycerol. Fifth, CDP-diacylglycerol--glycerol-3-phosphate 3-phosphatidyltransferase synthesizes phosphatidylglycerophosphate (PGP). Sixth, phosphatidylglycerophosphatase and protein-tyrosine phosphatase dephosphorylates PGP to form phosphatidylglycerol (PG). Last, cardiolipin synthase catalyzes the synthesis of cardiolipin by transferring a phosphatidyl group from a second CDP-diacylglycerol to PG. It requires a divalent metal cation cofactor.

Proteins:
Glycerol-3-phosphate dehydrogenase [NAD(+)], cytoplasmic (GPD1, P21695); 1-Acyl-sn-glycerol-3-phosphate acyltransferase epsilon (AGPAT5, Q9NUQ2); Phosphatidate cytidylyltransferase 2 (CDS2, O95674); CDP-diacylglycerol--glycerol-3-phosphate 3-phosphatidyltransferase, mitochondrial (PGS1, Q32NB8); Phosphatidylglycerophosphatase and protein-tyrosine phosphatase 1 (PTPMT1, Q8WUK0); Cardiolipin synthase (CRLS1, Q9UJA2); Glycerol-3-phosphate acyltransferase

Genes in the diagram:
GPAM

Metabolites:
CDP-DG(i-15:0/i-17:0); Coenzyme A; Cytidine monophosphate; Cytidine triphosphate; Dihydroxyacetone phosphate; Glycerol 3-phosphate; Hydrogen Ion; Isoheptadecanoyl-CoA; Isopentadecanoyl-CoA; LysoPA(i-15:0/0:0); NAD; NADH; PA(i-15:0/i-17:0); PG(16:0/16:0); Phosphate; Pyrophosphate; Water

Reactions among these elements:
1. Dihydroxyacetone phosphate + NADH => Glycerol 3-phosphate + NAD; catalysed by Glycerol-3-phosphate dehydrogenase [NAD(+)], cytoplasmic (GPD1)
2. Isopentadecanoyl-CoA + Glycerol 3-phosphate => Coenzyme A + LysoPA(i-15:0/0:0); catalysed by Glycerol-3-phosphate acyltransferase

References:
PMID 16678169, PMID 21173190, PMID 22409430, PMID 16460752